AGORA2 Staphylococcus aureus subsp aureus str JKD6008: Glutathione metabolism
Organism: Staphylococcus aureus subsp aureus str JKD6008
6 reactions and 4 genes.

- L-3-Cyanoalanine + L-glutamate + H+ ⇌ gamma-Glutamyl-beta-cyanoalanine + H2O in the cytosol. (5-Glutamyl)-peptide:amino-acid 5-glutamyltransferase (EC 2.3.2.2), encoded by SAA6008_RS00910.
- L-3-Cyanoalanine + L-glutamate + 2 H+ → gamma-Glutamyl-3-aminopropiononitrile + CO2 + H2O in the cytosol. (5-Glutamyl)-peptide:amino-acid 5-glutamyltransferase (EC 2.3.2.2), encoded by SAA6008_RS00910.
- L-cysteinylglycine + H2O → L-cysteine + Glycine in the cytosol. Alanyl Aminopeptidase (Cys-Gly) (EC 3.4.11.1, 3.4.11.2, 3.4.11.23, 3.4.13.-, 3.4.13.18), encoded by SAA6008_RS10290 or SAA6008_RS04740 or SAA6008_RS07940.
- ATP + L-cysteine + L-glutamate → ADP + gamma-L-Glutamyl-L-cysteine + H+ + phosphate in the cytosol. Gamma-Glutamylcysteine Synthetase (EC 6.3.2.2), no gene assigned.
- ATP + gamma-L-Glutamyl-L-cysteine + Glycine → ADP + Reduced glutathione + H+ + phosphate in the cytosol. Glutathione Synthetase (EC 6.3.2.3), no gene assigned.
- L-cysteinylglycine + L-glutamate → Reduced glutathione + H2O in the cytosol. Gamma-glutamyltransferase (EC 2.3.2.2), encoded by SAA6008_RS00910.

Genes: SAA6008_RS00910, SAA6008_RS10290, SAA6008_RS04740, SAA6008_RS07940